GCF_009874095.1 (pascalaldo/bigg_models_data): Pentose phosphate pathway
Organism: an organism or community that the file does not name
15 reactions and 40 genes.
The model file names no subsystems; reactions are grouped by the subsystem or pathway that their identifiers have in BiGG, VMH, KEGG or MetaCyc, so a group may be only a fragment of its pathway.

1. Glucose 6-phosphate dehydrogenase, EC 1.1.1.363, 1.1.1.49
   D-Glucose 6-phosphate + NADP+ ⇌ 6-phospho-D-glucono-1,5-lactone + H+ + NADPH  (cytosol)
   Genes: CLOINNGCF_009874095_20290

2. 6-phosphogluconolactonase, EC 3.1.1.31
   6-phospho-D-glucono-1,5-lactone + H2O → 6-Phospho-D-gluconate + H+  (cytosol)
   Genes: CLOINNGCF_009874095_03825 or CLOINNGCF_009874095_20300

3. 6-phosphogluconate dehydratase, EC 4.2.1.12
   6-Phospho-D-gluconate → 2-Dehydro-3-deoxy-D-gluconate 6-phosphate + H2O  (cytosol)
   Genes: CLOINNGCF_009874095_16185

4. 2-dehydro-3-deoxy-phosphogluconate aldolase, EC 4.1.2.14, 4.1.2.55
   2-Dehydro-3-deoxy-D-gluconate 6-phosphate → Glyceraldehyde 3-phosphate + Pyruvate  (cytosol)
   Genes: CLOINNGCF_009874095_07555 or CLOINNGCF_009874095_07640 or CLOINNGCF_009874095_15050 or CLOINNGCF_009874095_17735 or CLOINNGCF_009874095_17840

5. Transaldolase, EC 2.2.1.2
   Glyceraldehyde 3-phosphate + Sedoheptulose 7-phosphate ⇌ D-Erythrose 4-phosphate + D-Fructose 6-phosphate  (cytosol)
   Genes: CLOINNGCF_009874095_03455 or CLOINNGCF_009874095_04120 or CLOINNGCF_009874095_06915

6. Sedoheptulose 1,7-bisphosphate D-glyceraldehyde-3-phosphate-lyase, EC 4.1.2.13
   Sedoheptulose 1,7-bisphosphate ⇌ Dihydroxyacetone phosphate + D-Erythrose 4-phosphate  (cytosol)
   Genes: CLOINNGCF_009874095_01165 or CLOINNGCF_009874095_01325 or CLOINNGCF_009874095_07600 or CLOINNGCF_009874095_13455 or CLOINNGCF_009874095_16910 or CLOINNGCF_009874095_21935

7. Transketolase, EC 2.2.1.1
   D-Erythrose 4-phosphate + D-Xylulose 5-phosphate ⇌ D-Fructose 6-phosphate + Glyceraldehyde 3-phosphate  (cytosol)
   Genes: CLOINNGCF_009874095_04405 or CLOINNGCF_009874095_04410 or CLOINNGCF_009874095_12435 or CLOINNGCF_009874095_12440 or CLOINNGCF_009874095_20085 or (CLOINNGCF_009874095_20085 and CLOINNGCF_009874095_20090)

8. Transketolase, EC 2.2.1.1
   Alpha-D-Ribose 5-phosphate + D-Xylulose 5-phosphate ⇌ Glyceraldehyde 3-phosphate + Sedoheptulose 7-phosphate  (cytosol)
   Genes: CLOINNGCF_009874095_04405 or CLOINNGCF_009874095_04410 or CLOINNGCF_009874095_12435 or CLOINNGCF_009874095_20085 or (CLOINNGCF_009874095_20085 and CLOINNGCF_009874095_20090)

9. Phosphofructokinase (s7p), EC 2.7.1.11
   ATP + Sedoheptulose 7-phosphate → ADP + H+ + Sedoheptulose 1,7-bisphosphate  (cytosol)
   Genes: CLOINNGCF_009874095_08910 or CLOINNGCF_009874095_16695

10. Phosphogluconate dehydrogenase, EC 1.1.1.351, 1.1.1.44
   6-Phospho-D-gluconate + NADP+ → CO2 + NADPH + D-Ribulose 5-phosphate  (cytosol)
   Genes: CLOINNGCF_009874095_15020 or CLOINNGCF_009874095_20295

11. Ribulose 5-phosphate 3-epimerase, EC 5.1.3.1
   D-Ribulose 5-phosphate ⇌ D-Xylulose 5-phosphate  (cytosol)
   Genes: CLOINNGCF_009874095_05985 or CLOINNGCF_009874095_07695 or CLOINNGCF_009874095_13400 or CLOINNGCF_009874095_13620 or CLOINNGCF_009874095_14950

12. Ribose-5-phosphate isomerase, EC 5.3.1.6
   Alpha-D-Ribose 5-phosphate ⇌ D-Ribulose 5-phosphate  (cytosol)
   Genes: CLOINNGCF_009874095_01705 or CLOINNGCF_009874095_09965 or CLOINNGCF_009874095_11985 or CLOINNGCF_009874095_18320 or CLOINNGCF_009874095_20285

13. Glucose 6 phosphate isomerase, EC 5.1.3.15, 5.3.1.9
   D-Glucose 6-phosphate ⇌ Beta D glucose 6 phosphate  (cytosol)
   Genes: CLOINNGCF_009874095_06170

14. Beta-D-Glucose-6-phosphate NADP+ 1-oxoreductase, EC 1.1.1.363, 1.1.1.49
   Beta D glucose 6 phosphate + NADP+ → 6-phospho-D-glucono-1,5-lactone + H+ + NADPH  (cytosol)
   Genes: CLOINNGCF_009874095_20290

15. PPM2_2
   2-deoxy-alpha-D-ribose 1-phosphate → 2-Deoxy-D-ribose 5-phosphate + 2 H+  (cytosol)
   Genes: CLOINNGCF_009874095_14465